# Cardiolipin Biosynthesis CL(15:0/i-19:0/21:0/24:0) (SMP0205455)

Organism: Homo sapiens
Category: Metabolite Pathway / Metabolic

## Reactions among these elements
1. Dihydroxyacetone phosphate + NADH => Glycerol 3-phosphate + NAD; catalyst: Glycerol-3-phosphate dehydrogenase [NAD(+)], cytoplasmic (GPD1)
2. Pentadecanoyl-CoA + Glycerol 3-phosphate => Coenzyme A + LysoPA(15:0/0:0); catalyst: Glycerol-3-phosphate acyltransferase (GPAM), glycerol-3-phosphate acyltransferase

## Proteins
Glycerol-3-phosphate dehydrogenase [NAD(+)], cytoplasmic (GPD1, P21695); 1-Acyl-sn-glycerol-3-phosphate acyltransferase epsilon (AGPAT5, Q9NUQ2); Phosphatidate cytidylyltransferase 2 (CDS2, O95674); CDP-diacylglycerol--glycerol-3-phosphate 3-phosphatidyltransferase, mitochondrial (PGS1, Q32NB8); Phosphatidylglycerophosphatase and protein-tyrosine phosphatase 1 (PTPMT1, Q8WUK0)

## Metabolites
Cytidine monophosphate; Cytidine triphosphate; Dihydroxyacetone phosphate; Glycerol 3-phosphate; Isononadecanoyl-CoA; LysoPA(15:0/0:0); NAD; NADH; Pentadecanoyl-CoA; PG(16:0/16:0); PGP(15:0/i-19:0)

## Summary
Cardiolipin (CL) is an important component of the inner mitochondrial membrane where it constitutes about 20% of the total lipid composition. It is essential for the optimal function of numerous enzymes that are involved in mitochondrial energy metabolism (Wikipedia). Cardiolipin biosynthesis occurs mainly in the mitochondria, but there also exists an alternative synthesis route for CDP-diacylglycerol that takes place in the endoplasmic reticulum. This second route may supplement this pathway. All membrane-localized enzymes are coloured dark green in the image. First, dihydroxyacetone phosphate (or glycerone phosphate) from glycolysis is used by the cytosolic enzyme glycerol-3-phosphate dehydrogenase [NAD(+)] to synthesize sn-glycerol 3-phosphate. Second, the mitochondrial outer membrane enzyme glycerol-3-phosphate acyltransferase esterifies an acyl-group to the sn-1 position of sn-glycerol 3-phosphate to form 1-acyl-sn-glycerol 3-phosphate (lysophosphatidic acid or LPA). Third, the enzyme 1-acyl-sn-glycerol-3-phosphate acyltransferase converts LPA into phosphatidic acid (PA or 1,2-diacyl-sn-glycerol 3-phosphate) by esterifying an acyl-group to the sn-2 position of the glycerol backbone. PA is then transferred to the inner mitochondrial membrane to continue cardiolipin synthesis. Fourth, magnesium-dependent phosphatidate cytidylyltransferase catalyzes the conversion of PA into CDP-diacylglycerol. Fifth, CDP-diacylglycerol--glycerol-3-phosphate 3-phosphatidyltransferase synthesizes phosphatidylglycerophosphate (PGP). Sixth, phosphatidylglycerophosphatase and protein-tyrosine phosphatase dephosphorylates PGP to form phosphatidylglycerol (PG). Last, cardiolipin synthase catalyzes the synthesis of cardiolipin by transferring a phosphatidyl group from a second CDP-diacylglycerol to PG. It requires a divalent metal cation cofactor.

## References
PMID 16678169, PMID 21173190, PMID 22409430, PMID 18238778, PMID 16460752, PMID 24549054, PMID 7772607, PMID 14702039, PMID 17974005